EMBL GEMs Gluconobacter oxydans 621H, a genome-scale metabolic model of Gluconobacter oxydans 621H: subsystems with one or two reactions
The model file names no subsystems; reactions are grouped by the subsystem or pathway that their identifiers have in BiGG, VMH, KEGG or MetaCyc, so a group may be only a fragment of its pathway.

Carbohydrate Metabolism
1. Acetolactate decarboxylase (ACLDC), EC 4.1.1.5
   (S)-2-Acetolactate + H+ -> CO2 + R Acetoin  (cytosol)

Nucleotide Metabolism
1. Adenylate kinase (Inorganic triphosphate) (ADK2), EC 2.7.4.3
   AMP + Inorganic triphosphate <-> ADP + Diphosphate  (cytosol)
   Genes: WP_011251945.1
2. CTP synthase  NH3 (CTPS1), EC 6.3.4.2
   ATP + Ammonium + UTP -> ADP + CTP + 2 H+ + Phosphate  (cytosol)
   Genes: WP_011253785.1

Coenzymes and prosthetic groups
1. 4 amino 5 hydroxymethyl 2 methylpyrimidine synthetase (AHMMPS_1)
   5-amino-1-(5-phospho-D-ribosyl)imidazole + H2O -> 4-Amino-5-hydroxymethyl-2-methylpyrimidine + Glycolaldehyde + 0.5 O2 + Phosphate  (cytosol)
   Genes: WP_011253730.1

Purine metabolism (De novo)
1. Phosphoribosylaminoimidazole carboxylase  ATP dependent (AIRC1)
   5-amino-1-(5-phospho-D-ribosyl)imidazole + ATP + CO2 + H2O -> 5-amino-1-(5-phospho-D-ribosyl)imidazole-4-carboxylate + ADP + 2 H+ + Phosphate  (cytosol)
   Genes: WP_011253893.1 and WP_024717072.1

TCA cycle
1. Pyruvate dehydrogenase (dihydrolipoamide dehydrogenase) reversible (PDHcr), EC 1.8.1.4
   Nicotinamide adenine dinucleotide + Dihydrolipoamide -> H+ + Nicotinamide adenine dinucleotide - reduced + Lipoamide  (cytosol)
2. Oxoglutarate dehydrogenase (lipoamide) (AKGDa), EC 1.2.4.2
   2-Oxoglutarate + H+ + Lipoamide <-> CO2 + S Succinyldihydrolipoamide  (cytosol)
   Genes: WP_011252451.1

Glycerolipid metabolism
1. Alcohol dehydrogenase  glycerol  NADP (ALCD19y), EC 1.1.1.72
   D-Glyceraldehyde + H+ + Nicotinamide adenine dinucleotide phosphate - reduced -> Glycerol + Nicotinamide adenine dinucleotide phosphate  (cytosol)
   Genes: WP_011252998.1 or WP_011253139.1

Aromatic Compound degradation
1. Benzoate CoA ligase (BCOALIG), EC 6.2.1.25
   ATP + Coenzyme A + 4 H+ + Benzoate -> AMP + Diphosphate + Benzoyl-CoA  (cytosol)
2. Benzoylsuccinyl-CoA thiolase (BSCT)
   Coenzyme A + 4 H+ + O-Succinylbenzoyl-CoA <-> Succinyl-CoA + Benzoyl-CoA  (cytosol)

Other Amino Acid Metabolism
1. D amino acid oxidase (DALAOX), EC 1.4.3.3
   D-Alanine + H2O + O2 -> Hydrogen peroxide + Ammonium + Pyruvate  (cytosol)
   Genes: WP_011253731.1
2. G glutamyltransferase (GTMLT), EC 2.3.2.2
   L-Alanine + Reduced glutathione -> Cys-Gly + 5 L Glutamyl L alanine  (cytosol)
   Genes: WP_011252182.1 or (WP_011252099.1 and WP_024717046.1)

Pyrimidine metabolism
1. DCTP deaminase (DCTPD2), EC 3.5.4.13
   CTP + H+ + H2O -> Ammonium + UTP  (cytosol)
   Genes: WP_011252421.1
2. Thymidylate synthase (FAD dependent) (TMDS3), EC 2.1.1.148
   DUMP + H+ + 5,10-Methylenetetrahydrofolate + Nicotinamide adenine dinucleotide phosphate - reduced -> DTMP + Nicotinamide adenine dinucleotide phosphate + 5,6,7,8-Tetrahydrofolate  (cytosol)
   Genes: WP_011252965.1

Secondary transporters
1. 2-dehydro-3-deoxy-D-gluconate transport via proton symport, reversible (DDGLCNt2r)
   2-Dehydro-3-deoxy-D-gluconate [extracellular space] + H+ [extracellular space] <-> 2-Dehydro-3-deoxy-D-gluconate [cytosol] + H+ [cytosol]

Riboflavin metabolism
1. GTP cyclohydrolase II (GTPCII)
   GTP + 3 H2O -> Formate + 2 H+ + Diphosphate + 2 5 Diamino 6 hydroxy 4 5 phosphoribosylamino pyrimidine  (cytosol)
   Genes: WP_011252547.1
2. Diaminohydroxyphosphoribosylaminopyrimidine deaminase (DHPPDA)
   H+ + H2O + 2 5 Diamino 6 hydroxy 4 5 phosphoribosylamino pyrimidine -> 5-Amino-6-(5'-phosphoribosylamino)uracil + Ammonium  (cytosol)
   Genes: WP_011252545.1

Phosphate and sulfur
1. FmnRD dependent monooxygenase  methanesulfonate (FDMO_1)
   Methanesulfonate + O2 + Flavin mononucleotide reduced -> Formaldehyde + FMN + H+ + H2O + Sulfite  (cytosol)

Photosynthesis
1. Ferredoxin---NADP+ reductase (FNOR), EC 1.18.1.2
   H+ + Nicotinamide adenine dinucleotide phosphate + 2 Reduced ferredoxin <-> Nicotinamide adenine dinucleotide phosphate - reduced + 2 Oxidized ferredoxin  (cytosol)

Glycolysis
1. GADktpp, EC 1.1.99.3
   Flavin adenine dinucleotide oxidized [cytosol] + D-Gluconate [periplasm] <-> Flavin adenine dinucleotide reduced [cytosol] + 2-Dehydro-D-gluconate [periplasm]
   Genes: WP_011252628.1 and WP_011252784.1

Glycine, serine and threonine metabolism
1. Glycine-cleavage complex (GCCa), EC 1.4.4.2
   Glycine + H+ + Lipoylprotein -> CO2 + S Aminomethyldihydrolipoylprotein  (cytosol)
   Genes: WP_011252658.1

One carbon pool by folate
1. Glycine cleavage complex (GCCb), EC 2.1.2.10
   5,6,7,8-Tetrahydrofolate + S Aminomethyldihydrolipoylprotein -> 5,10-Methylenetetrahydrofolate + Ammonium + Dihydrolipolprotein  (cytosol)

Membrane Metabolism
1. GGLUCT2
   5 L Glutamyl L alanine -> L-Alanine + 5-Oxoproline  (cytosol)

Putative Transporters
1. D-glucarate transport via proton symport, reversible (GLCRt2r)
   D-Glucarate [extracellular space] + H+ [extracellular space] <-> D-Glucarate [cytosol] + H+ [cytosol]
   Genes: WP_011251800.1

Glyoxylate Metabolism
1. Glycolate dehydrogenase (NAD) (GLYCLTDx), EC 1.1.1.79
   Glyoxylate + H+ + Nicotinamide adenine dinucleotide - reduced -> Glycolate + Nicotinamide adenine dinucleotide  (cytosol)
   Genes: WP_011252853.1 or WP_011253321.1
2. Glycolate dehydrogenase (NADP) (GLYCLTDy), EC 1.1.1.79
   Glyoxylate + H+ + Nicotinamide adenine dinucleotide phosphate - reduced -> Glycolate + Nicotinamide adenine dinucleotide phosphate  (cytosol)
   Genes: WP_011252853.1

Glyoxylate and dicarboxylate metabolism
1. Glycine oxidase (GLYO1), EC 1.4.3.19, 1.4.3.3
   Glycine + H2O + O2 -> Glyoxylate + Hydrogen peroxide + Ammonium  (cytosol)
   Genes: WP_011253731.1

Calvin cycle/Pentose phosphate pathway
1. Glyoxalase I; Ni-dependent (GLYOX_1), EC 4.4.1.5
   (R)-S-Lactoylglutathione <-> Reduced glutathione + Methylglyoxal  (cytosol)
   Genes: WP_011253344.1

Glutathione metabolism
1. Glutathione peridoxase (GTHPi), EC 1.11.1.9
   2 Reduced glutathione + Hydrogen peroxide -> Oxidized glutathione + 2 H2O  (cytosol)
   Genes: WP_011253396.1
2. 5-Oxoproline amidohydrolase (ATP-hydrolysing) (ir) (OPAH), EC 3.5.2.9
   ATP + 2 H2O + 5-Oxoproline -> ADP + L-Glutamate + H+ + Phosphate  (cytosol)
   Genes: WP_011251808.1 or WP_011251809.1

Citrate cycle (TCA cycle)
1. Isocitrate dehydrogenase (NAD) (ICDHx), EC 1.1.1.41
   Isocitrate + Nicotinamide adenine dinucleotide <-> 2-Oxoglutarate + CO2 + Nicotinamide adenine dinucleotide - reduced  (cytosol)
   Genes: WP_011252878.1

Polyprenyl Metabolism
1. 2C-methyl-D-erythritol 2,4 cyclodiphosphate dehydratase (MECDPDH)
   2-C-methyl-D-erythritol 2,4-cyclodiphosphate + H+ -> 1-hydroxy-2-methyl-2-(E)-butenyl 4-diphosphate + H2O  (cytosol)
   Genes: WP_011251636.1

Starch and sucrose metabolism
1. Maltose phosphorylase (MPL), EC 2.4.1.8
   Maltose + Phosphate -> D-Glucose + Beta D Glucose 1 phosphate  (cytosol)

NAD Metabolism
1. Nicotinate-mononucleotide adenylyltransferase (NADS2), EC 6.3.5.1
   ATP + Deamino-NAD+ + L-Glutamine + H2O -> AMP + L-Glutamate + H+ + Nicotinamide adenine dinucleotide + Diphosphate  (cytosol)
   Genes: WP_011252681.1
2. Nicotinamide ribonucleotide phosphohydrolase (NMNHYD), EC 3.1.3.5
   H2O + NMN -> Phosphate + N Ribosylnicotinamide C11H15N2O5  (cytosol)

Channel-type facilitator
1. Nitrite transport, extracellular (NARK)
   Nitrite [cytosol] -> Nitrite [extracellular space]

Other
1. Ammomnium proton dissociation (NH3c)
   H+ + Ammonia <-> Ammonium  (cytosol)
   Genes: none (spontaneous)

Biomass and maintenance functions
1. Nucleoside-triphosphatase (ATP) (NTP1), EC 3.6.4.9
   ATP + H2O -> ADP + H+ + Phosphate  (cytosol)
   Genes: WP_011252427.1 or WP_011253213.1
2. ATP maintenance requirement (ATPM), EC 3.6.1.15, 3.6.1.3, 3.6.1.5
   ATP + H2O -> ADP + H+ + Phosphate  (cytosol)
   Genes: none (spontaneous)

Nitrite metabolism
1. NTRARz
   Nitrate + Reduced thioredoxin -> H2O + Nitrite + Oxidized thioredoxin  (cytosol)
   Genes: WP_011252874.1

Amino Acid Metabolism
1. Ornithine transacetylase (ORNTAC), EC 2.3.1.35
   N2-Acetyl-L-ornithine + L-Glutamate <-> N-Acetyl-L-glutamate + Ornithine  (cytosol)
   Genes: WP_024716944.1

Aromatic Acid Breakdown
1. Phenylacetic acid transport via outer membrane porin (PACt1)
   Phenylacetic acid [extracellular space] <-> Phenylacetic acid [periplasm]
   Genes: WP_011251870.1

Respiration
1. Polyphosphate kinase (PPK2r)
   ATP + Diphosphate -> ADP + Inorganic triphosphate  (cytosol)
   Genes: WP_011252993.1 or WP_011253451.1
2. Polyphosphate kinase (PPKr)
   ATP + Phosphate -> ADP + Diphosphate  (cytosol)
   Genes: WP_011252993.1

Nucleotides and nucleic acids
1. Phosphoribosylformylglycinamidine synthase (PRFGS_1), EC 6.3.5.3
   ATP + N2-Formyl-N1-(5-phospho-D-ribosyl)glycinamide + L-Glutamine + H2O -> ADP + 2-(Formamido)-N1-(5-phospho-D-ribosyl)acetamidine + L-Glutamate + 2 H+ + Phosphate  (cytosol)
   Genes: WP_011253804.1 and WP_011253806.1 and WP_011253807.1
2. Uricase (URIC), EC 1.7.3.3
   2 H2O + O2 + Urate -> Allantoin + CO2 + Hydrogen peroxide  (cytosol)
   Genes: WP_011252470.1 or WP_024717009.1

Vitamin B6 metabolism
1. Pyridoxine oxidase (PYDXNO), EC 1.4.3.5
   O2 + Pyridoxine -> Hydrogen peroxide + Pyridoxal  (cytosol)
   Genes: WP_011251689.1 or WP_049750788.1

Pyridoxine Metabolism
1. Pyridoxal oxidase (PYDXO), EC 1.4.3.5
   2 Hydrogen peroxide + Pyridoxamine -> 2 H2O + Ammonium + 0.5 O2 + Pyridoxal  (cytosol)
   Genes: WP_049750788.1

Alternate Carbon source
1. Raffinose hydrolase (RAFHpp), EC 3.2.1.26
   H2O + Raffinose -> D-Fructose + Melibiose  (periplasm)

Glycogen and sucrose metabolism
1. Sucrose phosphate synthase (SPS), EC 2.4.1.14
   D-Fructose 6-phosphate + UDPglucose -> H+ + Sucrose 6-phosphate + UDP  (cytosol)
   Genes: WP_024716764.1

FUM transport
1. Succinate:fumarate antiporter (SUCFUMt)
   Succinate [cytosol] + Fumarate [extracellular space] <-> Fumarate [cytosol] + Succinate [extracellular space]

Cofactor and Prosthetic Group Metabolism
1. Hydrogen peroxide reductase (thioredoxin) (THIORDXi), EC 1.11.1.16
   Hydrogen peroxide + Reduced thioredoxin -> 2 H2O + Oxidized thioredoxin  (cytosol)
   Genes: (WP_011252202.1 and WP_024716937.1) or (WP_011252333.1 and WP_024716937.1)

Tryptophan metabolism
1. Tryptophan transaminase (TRPTA), EC 2.6.1.27
   2-Oxoglutarate + L-Tryptophan <-> L-Glutamate + Indolepyruvate  (cytosol)
   Genes: WP_024716955.1